AGORA2 Lactobacillus reuteri SD2112 ATCC 55730: Nucleotide salvage pathway
Organism: Lactobacillus reuteri SD2112 ATCC 55730
4 reactions and 4 genes.
Reactions are grouped by the subsystem they have in other AGORA2 strains.

1. Adenine Phosphoribosyltransferase (ADPT), EC 2.4.2.7, 2.4.2.8
   Adenine + 5-Phospho-alpha-D-ribose 1-diphosphate -> AMP + Diphosphate  (cytoplasm)
   Genes: 491077.3.peg.857

2. Guanine Phosphoribosyltransferase (GUAPRT), EC 2.4.2.22, 2.4.2.7, 2.4.2.8
   Guanine + 5-Phospho-alpha-D-ribose 1-diphosphate -> GMP + Diphosphate  (cytoplasm)
   Genes: 491077.3.peg.1118 or 491077.3.peg.448

3. Hypoxanthine Phosphoribosyltransferase (Hypoxanthine) (HXPRT), EC 2.4.2.8
   Hypoxanthine + 5-Phospho-alpha-D-ribose 1-diphosphate -> IMP + Diphosphate  (cytoplasm)
   Genes: 491077.3.peg.1118 or 491077.3.peg.448

4. uracil phosphoribosyltransferase (UPPRT), EC 2.4.2.9
   5-Phospho-alpha-D-ribose 1-diphosphate + uracil -> Diphosphate + UMP  (cytoplasm)
   Genes: 491077.3.peg.328

Genes: 491077.3.peg.857, 491077.3.peg.1118, 491077.3.peg.448, 491077.3.peg.328